Pathway: Sulfur cycle - Melaminivora suipulveris
KEGG pathway mela01320
Organism: Melaminivora suipulveris (Prokaryotes > Bacteria > Betaproteobacteria > Melaminivora)
Derived from the reference map by orthology, which does not show that the pathway is active here.
Class: Pathway map

Sulfur is one of the six most common chemical elements CHNOPS that constitute living organisms. This map shows a biogeochemical cycle of sulfur compounds and how different microorganisms are responsible for chemical transformations under different environments including atmospheric, hydrospheric and lithospheric environments. Details of chemical reactions and responsible enzymes are shown in map00920 for Sulfur metabolism. Here chemical transformations are represented by KEGG modules, including sulfur reduction from elemental sulfur to hydrogen sulfide by sulfur-reducing bacteria and archaea, sulfide oxidation from hydrogen sulfide to elemental sulfur by sulfur-oxidizing phototrophs, sulfur oxidataion from thiosulfate to sulfate by sulfur-oxidizing chemotrophs, dissimilatory sulfate reduction by sulfate-reducing bacteria and archaea, and assimilatory sulfate reduction by both prokaryotes and eukaryotes excluding animals.

## Reactions
Sulfate => Adenylyl sulfate. ATP + Sulfate <=> Diphosphate + Adenylyl sulfate (R00529, EC 2.7.7.4). Catalysed by sulfate adenylyltransferase subunit 1: C6568_14750; sulfate adenylyltransferase subunit 2: C6568_14755.
3'-Phosphoadenylyl sulfate => Sulfite. Thioredoxin + 3'-Phosphoadenylyl sulfate <=> Thioredoxin disulfide + Sulfite + Adenosine 3',5'-bisphosphate (R02021, EC 1.8.4.8). Catalysed by phosphoadenosine phosphosulfate reductase: C6568_14760.
Sulfite => Hydrogen sulfide. Hydrogen sulfide + 3 NADP+ + 3 H2O <=> Sulfite + 3 NADPH + 3 H+ (R00858, EC 1.8.1.2). Catalysed by sulfite reductase (NADPH) hemoprotein beta-component: C6568_14770.
Thiosulfate => Sulfate. Thiosulfate + 5 H2O + 8 Ferricytochrome c <=> 2 Sulfate + 8 Ferrocytochrome c + 10 H+ (R10151). Catalysed by L-cysteine S-thiosulfotransferase: soxA (C6568_08785); L-cysteine S-thiosulfotransferase: soxX (C6568_08780); S-sulfosulfanyl-L-cysteine sulfohydrolase: C6568_01375, soxB (C6568_08775); sulfane dehydrogenase subunit SoxC: soxC (C6568_08805); sulfur-oxidizing protein SoxY: soxY (C6568_08795), C6568_11430; sulfur-oxidizing protein SoxZ: soxZ (C6568_08790); S-disulfanyl-L-cysteine oxidoreductase SoxD: C6568_08800.
Hydrogen sulfide => Sulfur. Hydrogen sulfide + 2 Ferricytochrome c <=> Sulfur + 2 Ferrocytochrome c + 2 H+ (R09499, EC 1.8.2.3). Catalysed by sulfide dehydrogenase [flavocytochrome c] flavoprotein chain: C6568_08835, C6568_11370; cytochrome subunit of sulfide dehydrogenase: C6568_08840.
Hydrogen sulfide => L-Cysteine. O-Acetyl-L-serine + Hydrogen sulfide <=> L-Cysteine + Acetate (R00897, EC 2.5.1.47). Catalysed by cysteine synthase: cysK (C6568_11670), C6568_13840.
Links Tetrathionate and Thiosulfate. Tetrathionate + 2 e- <=> 2 Thiosulfate (R10150). Catalysed by tetrathionate reductase subunit A: C6568_15110; tetrathionate reductase subunit B: C6568_15120; tetrathionate reductase subunit C: C6568_15115.

## Modules complete in this genome
Cysteine biosynthesis, serine => cysteine (M00021)
Sulfur oxidation, SOX system, thiosulfate => sulfate (M00595)
Sulfide oxidation, sulfide => sulfur (M00985)
